# Biosynthesis of secondary metabolites - Iocasia frigidifontis (part 2 of 2)
KEGG pathway ifn01110
Organism: Iocasia frigidifontis (Prokaryotes > Bacteria > Clostridia > Iocasia)
Projected from a reference pathway through KEGG orthologs, so not all of it need apply to this organism.

[Further reactions]
* Acetaldehyde <=> Acetate. Acetaldehyde + NAD+ + H2O <=> Acetate + NADH + H+ (R00710, EC 1.2.1.3). Catalysed by aldehyde dehydrogenase (NAD+): GM661_12200.
* Acetate <=> Acetyl-CoA. ATP + Acetate + CoA <=> AMP + Diphosphate + Acetyl-CoA (R00235, EC 6.2.1.1). Catalysed by acetyl-CoA synthetase: GM661_08080.
* cis-beta-D-Glucosyl-2-hydroxycinnamate <=> cis-2-Hydroxycinnamate. cis-beta-D-Glucosyl-2-hydroxycinnamate + H2O <=> cis-2-Hydroxycinnamate + D-Glucose (R04998, EC 3.2.1.21). Catalysed by beta-glucosidase: GM661_14260, GM661_14690, GM661_16175; beta-glucosidase: GM661_15070.
* Malonyl-CoA <=> Dodecanoyl-[acyl-carrier protein]. Malonyl-CoA + Acetyl-CoA <=> Dodecanoyl-[acyl-carrier protein] (R11671). Catalysed by 3-oxoacyl-[acyl-carrier protein] reductase: fabG (GM661_07700), fabG (GM661_09610), GM661_16610, GM661_17330; [acyl-carrier-protein] S-malonyltransferase: fabD.
* L-Aspartate <=> Oxaloacetate. L-Aspartate + 2-Oxoglutarate <=> Oxaloacetate + L-Glutamate (R00355, EC 2.6.1.1). Catalysed by aspartate aminotransferase: GM661_09185.
* Oxaloacetate <=> Phosphoenolpyruvate. ATP + Oxaloacetate <=> ADP + Phosphoenolpyruvate + CO2 (R00341, EC 4.1.1.49). Catalysed by phosphoenolpyruvate carboxykinase (ATP): GM661_13930.
* Phosphoenolpyruvate + Glycerone <=> Pyruvate + Glycerone phosphate (R01012, EC 2.7.1.121). Catalysed by phosphoenolpyruvate---glycerone phosphotransferase subunit DhaK: dhaK (GM661_17100), dhaK (GM661_17235), dhaK (GM661_17255).
* Pyruvate <=> Phosphoenolpyruvate. ATP + Pyruvate <=> ADP + Phosphoenolpyruvate (R00200, EC 2.7.1.40). Catalysed by pyruvate kinase: pyk (GM661_13960).
* Pyruvate <=> Acetyl-CoA. Pyruvate + CoA + NAD+ <=> Acetyl-CoA + CO2 + NADH + H+ (R00209, EC 1.2.1.104). Catalysed by dihydrolipoyl dehydrogenase: lpdA.
* Pyruvate <=> Acetyl-CoA. 2 Reduced ferredoxin + Acetyl-CoA + CO2 + 2 H+ <=> 2 Oxidized ferredoxin + Pyruvate + CoA (R01196, EC 1.2.7.1, 1.2.7.11). Catalysed by 2-oxoglutarate/2-oxoacid ferredoxin oxidoreductase subunit alpha: GM661_00750, vorB (GM661_11215); 2-oxoglutarate/2-oxoacid ferredoxin oxidoreductase subunit beta: GM661_00755, GM661_11210; pyruvate-ferredoxin/flavodoxin oxidoreductase: nifJ (GM661_00800), nifJ (GM661_12530).
* L-Tyrosine <=> 3-(4-Hydroxyphenyl)pyruvate. L-Tyrosine + 2-Oxoglutarate <=> 3-(4-Hydroxyphenyl)pyruvate + L-Glutamate (R00734, EC 2.6.1.1, 2.6.1.9). Catalysed by aspartate aminotransferase: GM661_09185; histidinol-phosphate aminotransferase: GM661_08425, GM661_16265.
* Dimethylallyl diphosphate <=> tRNA containing 6-isopentenyladenosine. Dimethylallyl diphosphate + tRNA adenine <=> Diphosphate + tRNA containing 6-isopentenyladenosine (R01122, EC 2.5.1.75). Catalysed by tRNA dimethylallyltransferase: miaA (GM661_10090).
* L-Valine <=> 3-Methyl-2-oxobutanoic acid. L-Valine + Pyruvate <=> 3-Methyl-2-oxobutanoic acid + L-Alanine (R01215, EC 2.6.1.66). Catalysed by alanine-synthesizing transaminase: GM661_04185.
* 2-Oxoglutarate <=> Succinyl-CoA. 2 Reduced ferredoxin + Succinyl-CoA + CO2 + 2 H+ <=> 2 Oxidized ferredoxin + 2-Oxoglutarate + CoA (R01197, EC 1.2.7.11, 1.2.7.3). Catalysed by 2-oxoglutarate/2-oxoacid ferredoxin oxidoreductase subunit alpha: GM661_00750, vorB; 2-oxoglutarate/2-oxoacid ferredoxin oxidoreductase subunit beta: GM661_00755, GM661_11210; 2-oxoglutarate ferredoxin oxidoreductase subunit delta: GM661_11220; 2-oxoglutarate ferredoxin oxidoreductase subunit gamma: GM661_11205.
* 2-Oxoglutarate <=> Succinyl-CoA. 2-Oxoglutarate + CoA + NAD+ <=> Succinyl-CoA + CO2 + NADH + H+ (R08549, EC 1.2.1.105). Catalysed by dihydrolipoyl dehydrogenase: lpdA.
* L-Glutamate <=> 2-Oxoglutarate. 2 L-Glutamate + NADP+ <=> L-Glutamine + 2-Oxoglutarate + NADPH + H+ (R00114, EC 1.4.1.13). Catalysed by glutamate synthase (NADPH) large chain: gltB (GM661_04445); glutamate synthase (NADPH) small chain: gltD (GM661_04450), gltA (GM661_11315).
* L-Glutamate <=> L-Glutamyl 5-phosphate. ATP + L-Glutamate <=> ADP + L-Glutamyl 5-phosphate (R00239, EC 2.7.2.11). Catalysed by glutamate 5-kinase: proB (GM661_15375).
* N-Acetyl-L-glutamate <=> N-Acetyl-L-glutamate 5-phosphate. ATP + N-Acetyl-L-glutamate <=> ADP + N-Acetyl-L-glutamate 5-phosphate (R02649, EC 2.7.2.8). Catalysed by acetylglutamate kinase: argB (GM661_10650).
* 3-Phospho-D-glycerate <=> 3-Phospho-D-glyceroyl phosphate. ATP + 3-Phospho-D-glycerate <=> ADP + 3-Phospho-D-glyceroyl phosphate (R01512, EC 2.7.2.3). Catalysed by phosphoglycerate kinase: pgk (GM661_03260).
* 3-Phospho-D-glycerate <=> 3-Phosphonooxypyruvate. 3-Phospho-D-glycerate + NAD+ <=> 3-Phosphonooxypyruvate + NADH + H+ (R01513, EC 1.1.1.95). Catalysed by D-3-phosphoglycerate dehydrogenase / 2-oxoglutarate reductase: GM661_10045, GM661_17335, GM661_18440.
* L-Cystathionine <=> L-Homocysteine. L-Cystathionine + H2O <=> L-Homocysteine + Ammonia + Pyruvate (R01286, EC 4.4.1.13). Catalysed by cysteine-S-conjugate beta-lyase: GM661_05195.
* L-Homocysteine <=> L-Methionine. 5-Methyltetrahydrofolate + L-Homocysteine <=> Tetrahydrofolate + L-Methionine (R00946, EC 2.1.1.13). Catalysed by 5-methyltetrahydrofolate--homocysteine methyltransferase: GM661_16185.
* 2-(2'-Methylthio)ethylmalic acid <=> 3-(2'-Methylthio)ethylmalic acid (R08620, EC 4.2.1.170). Catalysed by 3-isopropylmalate/(R)-2-methylmalate dehydratase large subunit: leuC.
* 2-Oxo-5-methylthiopentanoic acid <=> Homomethionine. 2-Oxo-5-methylthiopentanoic acid + L-Amino acid <=> Homomethionine + 2-Oxo acid (R08622, EC 2.6.1.-). Catalysed by branched-chain amino acid aminotransferase: GM661_11040.
* D-Glycerate <=> 2-Phospho-D-glycerate. D-Glycerate + ATP <=> 2-Phospho-D-glycerate + ADP (R08572, EC 2.7.1.165). Catalysed by glycerate 2-kinase: GM661_15980.
* 2-Phospho-D-glycerate <=> Phosphoenolpyruvate. 2-Phospho-D-glycerate <=> Phosphoenolpyruvate + H2O (R00658, EC 4.2.1.11). Catalysed by enolase 1/2/3: GM661_03275.
* 2-Phospho-D-glycerate <=> 3-Phospho-D-glycerate (R01518, EC 5.4.2.12). Catalysed by 2,3-bisphosphoglycerate-independent phosphoglycerate mutase: GM661_03270.
* Ammonia <=> Carbamoyl phosphate. ATP + Ammonia + HCO3- <=> ADP + Carbamoyl phosphate + H2O (R00150, EC 2.7.2.2). Catalysed by carbamate kinase: arcC (GM661_16960).
* Ammonia <=> L-Glutamine. L-Glutamine + H2O <=> L-Glutamate + Ammonia (R00256, EC 6.3.5.5). Catalysed by carbamoyl-phosphate synthase large subunit: carB; carbamoyl-phosphate synthase small subunit: carA.
* L-Proline <=> (S)-1-Pyrroline-5-carboxylate. L-Proline + NAD+ <=> (S)-1-Pyrroline-5-carboxylate + NADH + H+ (R01248, EC 1.5.1.2). Catalysed by pyrroline-5-carboxylate reductase: proC (GM661_15365).
* L-Proline <=> (S)-1-Pyrroline-5-carboxylate. L-Proline + NADP+ <=> (S)-1-Pyrroline-5-carboxylate + NADPH + H+ (R01251, EC 1.5.1.2). Catalysed by pyrroline-5-carboxylate reductase: proC.
* ATP + Glycerol <=> ADP + sn-Glycerol 3-phosphate (R00847, EC 2.7.1.30). Catalysed by glycerol kinase: glpK (GM661_06550), glpK (GM661_12305).
* Links D-Glyceraldehyde and D-Glycerate. D-Glyceraldehyde + NAD+ + H2O <=> D-Glycerate + NADH + H+ (R01752, EC 1.2.1.3). Catalysed by aldehyde dehydrogenase (NAD+): GM661_12200.
* Phosphatidate <=> CDP-diacylglycerol. CTP + Phosphatidate <=> Diphosphate + CDP-diacylglycerol (R01799, EC 2.7.7.41). Catalysed by phosphatidate cytidylyltransferase: GM661_10785.
* Phosphatidate <=> 1-Acyl-sn-glycerol 3-phosphate. Phosphatidate + CoA <=> 1-Acyl-sn-glycerol 3-phosphate + Acyl-CoA (R02241, EC 2.3.1.51). Catalysed by 1-acyl-sn-glycerol-3-phosphate acyltransferase: GM661_09660.
* 1,2-Diacyl-sn-glycerol <=> Phosphatidate. ATP + 1,2-Diacyl-sn-glycerol <=> ADP + Phosphatidate (R02240, EC 2.7.1.107). Catalysed by diacylglycerol kinase (ATP): GM661_08255.
* L-Glutamate 5-semialdehyde <=> L-Glutamyl 5-phosphate. L-Glutamate 5-semialdehyde + Orthophosphate + NADP+ <=> L-Glutamyl 5-phosphate + NADPH + H+ (R03313, EC 1.2.1.41). Catalysed by glutamate-5-semialdehyde dehydrogenase: GM661_15370.
* N-Acetyl-L-glutamate 5-semialdehyde <=> N-Acetyl-L-glutamate 5-phosphate. N-Acetyl-L-glutamate 5-semialdehyde + Orthophosphate + NADP+ <=> N-Acetyl-L-glutamate 5-phosphate + NADPH + H+ (R03443, EC 1.2.1.38). Catalysed by N-acetyl-gamma-glutamyl-phosphate reductase: GM661_10655.
* S-Adenosylmethioninamine + Putrescine <=> Spermidine. S-Adenosylmethioninamine + Putrescine <=> 5'-Methylthioadenosine + Spermidine (R01920, EC 2.5.1.16). Catalysed by spermidine synthase: GM661_18550.
* sn-Glycerol 3-phosphate <=> Glycerone phosphate. sn-Glycerol 3-phosphate + NAD+ <=> Glycerone phosphate + NADH + H+ (R00842, EC 1.1.1.94). Catalysed by glycerol-3-phosphate dehydrogenase (NAD(P)+): GM661_09715.
* sn-Glycerol 3-phosphate <=> Glycerone phosphate. sn-Glycerol 3-phosphate + NADP+ <=> Glycerone phosphate + NADPH + H+ (R00844, EC 1.1.1.94). Catalysed by glycerol-3-phosphate dehydrogenase (NAD(P)+): GM661_09715.
* sn-Glycerol 3-phosphate <=> Glycerone phosphate. sn-Glycerol 3-phosphate + FAD <=> Glycerone phosphate + FADH2 (R00848, EC 1.1.5.3). Catalysed by glycerol-3-phosphate dehydrogenase: GM661_06555, GM661_17775.
* sn-Glycerol 3-phosphate <=> 1-Acyl-sn-glycerol 3-phosphate. Acyl phosphate + sn-Glycerol 3-phosphate <=> 1-Acyl-sn-glycerol 3-phosphate + Orthophosphate (R12241, EC 2.3.1.275). Catalysed by acyl phosphate:glycerol-3-phosphate acyltransferase: plsY (GM661_09710).
* D-Ribulose 5-phosphate <=> D-Xylulose 5-phosphate (R01529, EC 5.1.3.1). Catalysed by ribulose-phosphate 3-epimerase: rpe (GM661_03235), GM661_09285.
* 2-Polyprenyl-6-methoxy-1,4-benzoquinone <=> 2-Polyprenyl-3-methyl-6-methoxy-1,4-benzoquinone. 2-Polyprenyl-6-methoxy-1,4-benzoquinone + S-Adenosyl-L-methionine <=> 2-Polyprenyl-3-methyl-6-methoxy-1,4-benzoquinone + S-Adenosyl-L-homocysteine (R08774). Catalysed by demethylmenaquinone methyltransferase / 2-methoxy-6-polyprenyl-1,4-benzoquinol methylase: ubiE.
* D-Fructose 6-phosphate <=> D-Fructose 1,6-bisphosphate. ATP + D-Fructose 6-phosphate <=> ADP + D-Fructose 1,6-bisphosphate (R00756, EC 2.7.1.11). Catalysed by 6-phosphofructokinase 1: pfkA (GM661_13965); ATP-dependent phosphofructokinase / diphosphate-dependent phosphofructokinase: GM661_11170, GM661_17145.
* D-Fructose 1,6-bisphosphate <=> Glycerone phosphate + D-Glyceraldehyde 3-phosphate (R01068, EC 4.1.2.13). Catalysed by fructose-bisphosphate aldolase, class II: GM661_02070, GM661_09420, GM661_17325, GM661_18265.
* D-Glyceraldehyde 3-phosphate <=> Glycerone phosphate (R01015, EC 5.3.1.1). Catalysed by triosephosphate isomerase (TIM): GM661_03265.
* D-Glyceraldehyde 3-phosphate <=> 3-Phospho-D-glyceroyl phosphate. D-Glyceraldehyde 3-phosphate + Orthophosphate + NAD+ <=> 3-Phospho-D-glyceroyl phosphate + NADH + H+ (R01061, EC 1.2.1.12). Catalysed by glyceraldehyde 3-phosphate dehydrogenase (phosphorylating): gap (GM661_03255).
* D-Glyceraldehyde 3-phosphate + D-Fructose 6-phosphate <=> D-Erythrose 4-phosphate + D-Xylulose 5-phosphate. D-Fructose 6-phosphate + D-Glyceraldehyde 3-phosphate <=> D-Erythrose 4-phosphate + D-Xylulose 5-phosphate (R01067, EC 2.2.1.1). Catalysed by transketolase: tkt (GM661_04225), GM661_04555, GM661_04560, GM661_04615, GM661_04620, GM661_06400, GM661_06405, GM661_12310, GM661_12315, GM661_15965, GM661_15970, GM661_16595, GM661_16600, GM661_18230, GM661_18235.
* D-Glyceraldehyde 3-phosphate + Sedoheptulose 7-phosphate <=> D-Xylulose 5-phosphate + D-Ribose 5-phosphate. Sedoheptulose 7-phosphate + D-Glyceraldehyde 3-phosphate <=> D-Ribose 5-phosphate + D-Xylulose 5-phosphate (R01641, EC 2.2.1.1). Catalysed by transketolase: tkt, GM661_04555, GM661_04560, GM661_04615, GM661_04620, GM661_06400, GM661_06405, GM661_12310, GM661_12315, GM661_15965, GM661_15970, GM661_16595, GM661_16600, GM661_18230, GM661_18235.
* D-Ribose 5-phosphate <=> 5-Phospho-alpha-D-ribose 1-diphosphate. ATP + D-Ribose 5-phosphate <=> AMP + 5-Phospho-alpha-D-ribose 1-diphosphate (R01049, EC 2.7.6.1). Catalysed by ribose-phosphate pyrophosphokinase: prs (GM661_16530).
* D-Ribose 5-phosphate <=> D-Ribulose 5-phosphate (R01056, EC 5.3.1.6). Catalysed by ribose 5-phosphate isomerase B: rpiB (GM661_01265), rpiB (GM661_02165), GM661_03195, rpiB (GM661_17135).
* D-Glyceraldehyde 3-phosphate + Sedoheptulose 7-phosphate <=> D-Erythrose 4-phosphate + D-Fructose 6-phosphate. Sedoheptulose 7-phosphate + D-Glyceraldehyde 3-phosphate <=> D-Erythrose 4-phosphate + D-Fructose 6-phosphate (R08575, EC 2.2.1.2). Catalysed by transaldolase: fsa (GM661_16855).
* D-Fructose 6-phosphate <=> D-Fructose 1,6-bisphosphate. D-Fructose 1,6-bisphosphate + H2O <=> D-Fructose 6-phosphate + Orthophosphate (R00762, EC 3.1.3.11). Catalysed by fructose-1,6-bisphosphatase II: glpX (GM661_04130).
* D-Fructose 6-phosphate <=> D-Fructose 1,6-bisphosphate. Diphosphate + D-Fructose 6-phosphate <=> Orthophosphate + D-Fructose 1,6-bisphosphate (R00764, EC 2.7.1.90). Catalysed by ATP-dependent phosphofructokinase / diphosphate-dependent phosphofructokinase: GM661_11170, GM661_17145.
* L-2-Aminoadipate <=> 2-Oxoadipate. L-2-Aminoadipate + 2-Oxoglutarate <=> 2-Oxoadipate + L-Glutamate (R01939, EC 2.6.1.39). Catalysed by 2-aminoadipate transaminase: GM661_08865, GM661_16220.
* 2-Oxoadipate <=> Glutaryl-CoA. 2-Oxoadipate + CoA + NAD+ <=> Glutaryl-CoA + CO2 + NADH + H+ (R01933, EC 1.2.1.-). Catalysed by dihydrolipoyl dehydrogenase: lpdA.
* Indole <=> L-Tryptophan. L-Serine + Indole <=> L-Tryptophan + H2O (R00674, EC 4.2.1.20). Catalysed by tryptophan synthase alpha chain: GM661_04480, GM661_15185; tryptophan synthase beta chain: trpB.
* L-Arginine <=> Urea + L-Ornithine. L-Arginine + H2O <=> L-Ornithine + Urea (R00551, EC 3.5.3.1). Catalysed by arginase: rocF (GM661_10195).
* Agmatine <=> N-Carbamoylputrescine. Agmatine + H2O <=> N-Carbamoylputrescine + Ammonia (R01416, EC 3.5.3.12). Catalysed by agmatine deiminase: aguA (GM661_16970).
* Prephenate <=> 3-(4-Hydroxyphenyl)pyruvate. Prephenate + NAD+ <=> 3-(4-Hydroxyphenyl)pyruvate + CO2 + NADH + H+ (R01728, EC 1.3.1.12). Catalysed by prephenate dehydrogenase: GM661_09645.
* Isocitrate <=> 2-Oxoglutarate. Isocitrate + NAD+ <=> 2-Oxoglutarate + CO2 + NADH + H+ (R00709, EC 1.1.1.41). Catalysed by isocitrate dehydrogenase (NAD+): GM661_09135.
* (S)-Malate <=> Fumarate. (S)-Malate <=> Fumarate + H2O (R01082, EC 4.2.1.2). Catalysed by fumarate hydratase subunit alpha: GM661_09310; fumarate hydratase subunit beta: GM661_09315.
* D-Glucose 1-phosphate <=> alpha-D-Glucose 6-phosphate (R00959, EC 5.4.2.2). Catalysed by phosphoglucomutase: GM661_02420.
* alpha-D-Glucose 6-phosphate <=> beta-D-Glucose 6-phosphate (R02739, EC 5.3.1.9). Catalysed by glucose-6-phosphate isomerase: GM661_01840.
* alpha-D-Glucose 6-phosphate <=> beta-D-Fructose 6-phosphate (R02740, EC 5.3.1.9). Catalysed by glucose-6-phosphate isomerase: GM661_01840.
* alpha-D-Glucose 6-phosphate <=> D-Fructose 6-phosphate (R13199, EC 5.3.1.9). Catalysed by glucose-6-phosphate isomerase: GM661_01840.
* D-Glucose 1-phosphate <=> D-Glucose 6-phosphate (R08639, EC 5.4.2.2). Catalysed by phosphoglucomutase: GM661_02420.
* D-Glucose 6-phosphate <=> D-Glucose. ATP + D-Glucose <=> ADP + D-Glucose 6-phosphate (R00299, EC 2.7.1.2). Catalysed by glucokinase: GM661_03100.
* D-Glucose 6-phosphate <=> D-Fructose 6-phosphate (R00771, EC 5.3.1.9). Catalysed by glucose-6-phosphate isomerase: GM661_01840.
* Starch <=> D-Glucose 1-phosphate. Starch + Orthophosphate <=> Amylose + D-Glucose 1-phosphate (R02111, EC 2.4.1.1). Catalysed by glycogen phosphorylase: glgP (GM661_10505), glgP (GM661_16310); pullulanase: pulA (GM661_06495).
* Starch <=> Maltose + Dextrin. Starch <=> Dextrin + Maltose (R02112, EC 3.2.1.1, 3.2.1.133). Catalysed by alpha-amylase: GM661_16340; cyclomaltodextrinase / maltogenic alpha-amylase / neopullulanase: GM661_16320.
* Maltodextrin <=> Maltose. Maltodextrin + H2O <=> Maltose (R11262, EC 3.2.1.1, 3.2.1.133). Catalysed by alpha-amylase: GM661_16340; cyclomaltodextrinase / maltogenic alpha-amylase / neopullulanase: GM661_16320.
* alpha,alpha-Trehalose <=> D-Glucose. alpha,alpha-Trehalose + Orthophosphate <=> D-Glucose + beta-D-Glucose 1-phosphate (R02727, EC 2.4.1.64). Catalysed by alpha,alpha-trehalose phosphorylase: GM661_16400.
* L-Homoserine <=> O-Succinyl-L-homoserine. Succinyl-CoA + L-Homoserine <=> CoA + O-Succinyl-L-homoserine (R01777, EC 2.3.1.46). Catalysed by homoserine O-succinyltransferase/O-acetyltransferase: metA (GM661_12500).
* Aminofructose 6-phosphate <=> Iminoerythrose 4-phosphate. Aminofructose 6-phosphate + D-Ribose 5-phosphate <=> Iminoerythrose 4-phosphate + Sedoheptulose 7-phosphate (R06590, EC 2.2.1.1). Catalysed by transketolase: tkt, GM661_04555, GM661_04560, GM661_04615, GM661_04620, GM661_06400, GM661_06405, GM661_12310, GM661_12315, GM661_15965, GM661_15970, GM661_16595, GM661_16600, GM661_18230, GM661_18235.
* AMP <=> ADP. ATP + AMP <=> 2 ADP (R00127, EC 2.7.4.3). Catalysed by adenylate kinase: GM661_15630.
* IMP <=> 1-(5'-Phosphoribosyl)-5-formamido-4-imidazolecarboxamide. IMP + H2O <=> 1-(5'-Phosphoribosyl)-5-formamido-4-imidazolecarboxamide (R01127, EC 3.5.4.10). Catalysed by phosphoribosylaminoimidazolecarboxamide formyltransferase / IMP cyclohydrolase: purH (GM661_10915).
* IMP <=> Xanthosine 5'-phosphate. IMP + NAD+ + H2O <=> Xanthosine 5'-phosphate + NADH + H+ (R01130, EC 1.1.1.205). Catalysed by IMP dehydrogenase: guaB (GM661_00955).
* Xanthosine 5'-phosphate <=> Xanthine. Xanthosine 5'-phosphate + Diphosphate <=> Xanthine + 5-Phospho-alpha-D-ribose 1-diphosphate (R02142, EC 2.4.2.8). Catalysed by hypoxanthine phosphoribosyltransferase: hpt (GM661_16065).
* Xanthosine 5'-phosphate <=> Xanthosine. Xanthosine 5'-phosphate + H2O <=> Xanthosine + Orthophosphate (R02719, EC 3.1.3.5). Catalysed by 5'/3'-nucleotidase: surE (GM661_10405); 2',3'-cyclic-nucleotide 2'-phosphodiesterase / 3'-nucleotidase / 5'-nucleotidase: GM661_00765.
* Xanthosine <=> Xanthine. Xanthosine + Orthophosphate <=> Xanthine + alpha-D-Ribose 1-phosphate (R02297, EC 2.4.2.1). Catalysed by purine-nucleoside phosphorylase: GM661_11165; purine-nucleoside phosphorylase: deoD (GM661_04435).
* L-Asparagine <=> L-Aspartate. L-Asparagine + H2O <=> L-Aspartate + Ammonia (R00485, EC 3.5.1.1). Catalysed by L-asparaginase: GM661_09200.
* Sulfate <=> Adenylyl sulfate. ATP + Sulfate <=> Diphosphate + Adenylyl sulfate (R00529, EC 2.7.7.4). Catalysed by bifunctional enzyme CysN/CysC: cysC (GM661_17950); sulfate adenylyltransferase subunit 2: cysD (GM661_17955); sulfate adenylyltransferase: sat (GM661_17310).
* L-Asparagine <=> L-Aspartate. ATP + L-Aspartate + L-Glutamine + H2O <=> AMP + Diphosphate + L-Asparagine + L-Glutamate (R00578, EC 6.3.5.4). Catalysed by asparagine synthase (glutamine-hydrolysing): asnB (GM661_09160).
* (S)-Lactate <=> Pyruvate. (S)-Lactate + NAD+ <=> Pyruvate + NADH + H+ (R00703, EC 1.1.1.27). Catalysed by L-lactate dehydrogenase: GM661_03085.
* Ethanol <=> Acetaldehyde. Ethanol + NADP+ <=> Acetaldehyde + NADPH + H+ (R00746, EC 1.1.1.2). Catalysed by alcohol dehydrogenase (NADP+): GM661_17520.
* Ethanol <=> Acetaldehyde. Ethanol + NAD+ <=> Acetaldehyde + NADH + H+ (R00754, EC 1.1.1.1). Catalysed by alcohol dehydrogenase: GM661_09835; acetaldehyde dehydrogenase / alcohol dehydrogenase: adhE (GM661_09375), adhE (GM661_14420).
* 5-Phosphoribosylamine <=> 5-Phospho-alpha-D-ribose 1-diphosphate. 5-Phosphoribosylamine + Diphosphate + L-Glutamate <=> L-Glutamine + 5-Phospho-alpha-D-ribose 1-diphosphate + H2O (R01072, EC 2.4.2.14). Catalysed by amidophosphoribosyltransferase: GM661_10930.
* L-Leucine <=> 4-Methyl-2-oxopentanoate. L-Leucine + 2-Oxoglutarate <=> 4-Methyl-2-oxopentanoate + L-Glutamate (R01090, EC 2.6.1.42). Catalysed by branched-chain amino acid aminotransferase: GM661_11040.
* Butanoyl-CoA <=> Crotonoyl-CoA. Butanoyl-CoA + FAD <=> FADH2 + Crotonoyl-CoA (R01175, EC 1.3.8.1). Catalysed by butyryl-CoA dehydrogenase: GM661_04880.
* alpha-D-Glucose <=> beta-D-Glucose (R01602, EC 5.1.3.3). Catalysed by aldose 1-epimerase: GM661_04780.
* beta-D-Glucose <=> beta-D-Glucose 6-phosphate. ATP + beta-D-Glucose <=> ADP + beta-D-Glucose 6-phosphate (R01600, EC 2.7.1.2). Catalysed by glucokinase: GM661_03100.
* Apo-[acyl-carrier protein] <=> Acyl-carrier protein. CoA + Apo-[acyl-carrier protein] <=> Adenosine 3',5'-bisphosphate + Acyl-carrier protein (R01625, EC 2.7.8.7). Catalysed by holo-[acyl-carrier protein] synthase: acpS (GM661_15440).
* alpha-D-Glucose <=> alpha-D-Glucose 6-phosphate. ATP + alpha-D-Glucose <=> ADP + alpha-D-Glucose 6-phosphate (R01786, EC 2.7.1.2). Catalysed by glucokinase: GM661_03100.
* N-Acetylornithine <=> N-Acetyl-L-glutamate 5-semialdehyde. N-Acetylornithine + 2-Oxoglutarate <=> N-Acetyl-L-glutamate 5-semialdehyde + L-Glutamate (R02283, EC 2.6.1.11). Catalysed by acetylornithine/N-succinyldiaminopimelate aminotransferase: GM661_10645.
* Prunasin <=> Mandelonitrile. Prunasin + H2O <=> Mandelonitrile + D-Glucose (R02558, EC 3.2.1.21). Catalysed by beta-glucosidase: GM661_14260, GM661_14690, GM661_16175; beta-glucosidase: GM661_15070.
* Prunasin <=> Amygdalin. Prunasin + D-Glucose <=> Amygdalin + H2O (R02985, EC 3.2.1.21). Catalysed by beta-glucosidase: GM661_14260, GM661_14690, GM661_16175; beta-glucosidase: GM661_15070.
* (S)-3-Hydroxybutanoyl-CoA <=> Crotonoyl-CoA. (S)-3-Hydroxybutanoyl-CoA <=> Crotonoyl-CoA + H2O (R03026, EC 4.2.1.150). Catalysed by short-chain-enoyl-CoA hydratase: GM661_04900.
* (S)-2-Methylbutanoyl-CoA <=> 2-Methylbut-2-enoyl-CoA. (S)-2-Methylbutanoyl-CoA + Acceptor <=> 2-Methylbut-2-enoyl-CoA + Reduced acceptor (R03172, EC 1.3.8.1). Catalysed by butyryl-CoA dehydrogenase: GM661_04880.
* 5-Phosphoribosylamine <=> 5'-Phosphoribosylglycinamide. ATP + 5-Phosphoribosylamine + Glycine <=> ADP + Orthophosphate + 5'-Phosphoribosylglycinamide (R04144, EC 6.3.4.13). Catalysed by phosphoribosylamine---glycine ligase: purD (GM661_10950), purD (GM661_18505).
* 5'-Phosphoribosylglycinamide <=> 5'-Phosphoribosyl-N-formylglycinamide. 10-Formyltetrahydrofolate + 5'-Phosphoribosylglycinamide <=> Tetrahydrofolate + 5'-Phosphoribosyl-N-formylglycinamide (R04325, EC 2.1.2.2). Catalysed by phosphoribosylglycinamide formyltransferase 1: GM661_10920.
* 5'-Phosphoribosyl-N-formylglycinamide <=> 2-(Formamido)-N1-(5'-phosphoribosyl)acetamidine. ATP + 5'-Phosphoribosyl-N-formylglycinamide + L-Glutamine + H2O <=> ADP + Orthophosphate + 2-(Formamido)-N1-(5'-phosphoribosyl)acetamidine + L-Glutamate (R04463, EC 6.3.5.3). Catalysed by phosphoribosylformylglycinamidine synthase: GM661_10895.
* 2-(Formamido)-N1-(5'-phosphoribosyl)acetamidine <=> Aminoimidazole ribotide. ATP + 2-(Formamido)-N1-(5'-phosphoribosyl)acetamidine <=> ADP + Orthophosphate + Aminoimidazole ribotide (R04208, EC 6.3.3.1). Catalysed by phosphoribosylformylglycinamidine cyclo-ligase: GM661_10925.
* 5-Carboxyamino-1-(5-phospho-D-ribosyl)imidazole <=> 1-(5-Phospho-D-ribosyl)-5-amino-4-imidazolecarboxylate (R07405, EC 5.4.99.18). Catalysed by 5-(carboxyamino)imidazole ribonucleotide mutase: purE (GM661_10945).
* 1-(5-Phospho-D-ribosyl)-5-amino-4-imidazolecarboxylate <=> 1-(5'-Phosphoribosyl)-5-amino-4-(N-succinocarboxamide)-imidazole. ATP + 1-(5-Phospho-D-ribosyl)-5-amino-4-imidazolecarboxylate + L-Aspartate <=> ADP + Orthophosphate + 1-(5'-Phosphoribosyl)-5-amino-4-(N-succinocarboxamide)-imidazole (R04591, EC 6.3.2.6). Catalysed by phosphoribosylaminoimidazole-succinocarboxamide synthase: GM661_10935.
* 1-(5'-Phosphoribosyl)-5-amino-4-(N-succinocarboxamide)-imidazole <=> 1-(5'-Phosphoribosyl)-5-amino-4-imidazolecarboxamide. 1-(5'-Phosphoribosyl)-5-amino-4-(N-succinocarboxamide)-imidazole <=> Fumarate + 1-(5'-Phosphoribosyl)-5-amino-4-imidazolecarboxamide (R04559, EC 4.3.2.2). Catalysed by adenylosuccinate lyase: GM661_10940, GM661_18515.
* 1-(5'-Phosphoribosyl)-5-amino-4-imidazolecarboxamide <=> 1-(5'-Phosphoribosyl)-5-formamido-4-imidazolecarboxamide. 10-Formyltetrahydrofolate + 1-(5'-Phosphoribosyl)-5-amino-4-imidazolecarboxamide <=> Tetrahydrofolate + 1-(5'-Phosphoribosyl)-5-formamido-4-imidazolecarboxamide (R04560, EC 2.1.2.3). Catalysed by phosphoribosylaminoimidazolecarboxamide formyltransferase / IMP cyclohydrolase: purH.
* 2-Octaprenyl-6-methoxy-1,4-benzoquinone <=> 2-Octaprenyl-3-methyl-6-methoxy-1,4-benzoquinone. 2-Octaprenyl-6-methoxy-1,4-benzoquinone + S-Adenosyl-L-methionine <=> 2-Octaprenyl-3-methyl-6-methoxy-1,4-benzoquinone + S-Adenosyl-L-homocysteine (R04990). Catalysed by demethylmenaquinone methyltransferase / 2-methoxy-6-polyprenyl-1,4-benzoquinol methylase: ubiE.
* Links Sinigrin and Sinigrin-6-phosphate. Sinigrin + Protein N(pi)-phospho-L-histidine <=> Sinigrin-6-phosphate + Protein histidine (R13791, EC 2.7.1.-). Catalysed by beta-glucoside PTS system EIICBA component: GM661_13990.
* UDP-glucose <=> D-Glucose 1-phosphate. UTP + D-Glucose 1-phosphate <=> Diphosphate + UDP-glucose (R00289, EC 2.7.7.9). Catalysed by UTP--glucose-1-phosphate uridylyltransferase: galU (GM661_02425).
* D-Fructose <=> D-Fructose 6-phosphate. ATP + D-Fructose <=> ADP + D-Fructose 6-phosphate (R00760, EC 2.7.1.4). Catalysed by fructokinase: GM661_07975, GM661_08140.
* Sucrose <=> D-Fructose. Sucrose + H2O <=> D-Fructose + D-Glucose (R00801, EC 3.2.1.20, 3.2.1.26). Catalysed by alpha-glucosidase: GM661_14990; beta-fructofuranosidase: GM661_14800.
* UDP-glucose <=> alpha,alpha'-Trehalose 6-phosphate. UDP-glucose + alpha-D-Glucose 6-phosphate <=> UDP + alpha,alpha'-Trehalose 6-phosphate (R02737, EC 2.4.1.15). Catalysed by trehalose 6-phosphate synthase/phosphatase: GM661_04180.
* alpha,alpha'-Trehalose 6-phosphate <=> alpha,alpha-Trehalose. alpha,alpha'-Trehalose 6-phosphate + H2O <=> alpha,alpha-Trehalose + Orthophosphate (R02778, EC 3.1.3.12). Catalysed by trehalose 6-phosphate phosphatase: otsB (GM661_04175); trehalose 6-phosphate synthase/phosphatase: GM661_04180.
* Enzyme N6-(dihydrolipoyl)lysine + NAD+ <=> Enzyme N6-(lipoyl)lysine + NADH + H+ (R07618, EC 1.8.1.4). Catalysed by dihydrolipoyl dehydrogenase: lpdA.
* Sinigrin-6-phosphate + H2O <=> Allyl isothiocyanate + Sulfate + D-Glucose 6-phosphate (R13792, EC 3.2.1.86). Catalysed by 6-phospho-beta-glucosidase: ascB (GM661_13985).

[Other genes on the map]
* GM661_13955: pyruvate, phosphate dikinase [K01006; EC 2.7.9.1]
* plsX (GM661_09590): phosphate acyltransferase PlsX [K03621; EC 2.3.1.274]

[Modules complete in this genome]
* Lysine biosynthesis, DAP aminotransferase pathway, aspartate => lysine (M00527)
* Valine/isoleucine biosynthesis, pyruvate => valine / 2-oxobutanoate => isoleucine (M00019)
* Cysteine biosynthesis, serine => cysteine (M00021)
* Shikimate pathway, phosphoenolpyruvate + erythrose-4P => chorismate (M00022)
* Tryptophan biosynthesis, chorismate => tryptophan (M00023)
* Histidine biosynthesis, PRPP => histidine (M00026)
* Threonine biosynthesis, aspartate => homoserine => threonine (M00018)
* Leucine biosynthesis, 2-oxoisovalerate => 2-oxoisocaproate (M00432)
* dTDP-L-Rha biosynthesis, Glc-1P => dTDP-L-Rha (M00793)

[Related pathways]
* Glycolysis / Gluconeogenesis; Citrate cycle (TCA cycle); Pentose phosphate pathway; Ascorbate and aldarate metabolism; Mycolic acid biosynthesis; Steroid biosynthesis; Ubiquinone and other terpenoid-quinone biosynthesis; Arginine biosynthesis; Purine metabolism; Alanine, aspartate and glutamate metabolism; Glycine, serine and threonine metabolism; Monobactam biosynthesis; Cysteine and methionine metabolism; Valine, leucine and isoleucine degradation; Valine, leucine and isoleucine biosynthesis; Lysine biosynthesis; Carbapenem biosynthesis; Histidine metabolism; Tryptophan metabolism; Phenylalanine, tyrosine and tryptophan biosynthesis; Novobiocin biosynthesis; Cyanoamino acid metabolism; Starch and sucrose metabolism; Streptomycin biosynthesis; Polyketide sugar unit biosynthesis; Acarbose and validamycin biosynthesis; Glycerophospholipid metabolism; Glyoxylate and dicarboxylate metabolism; Butanoate metabolism; Riboflavin metabolism; Pantothenate and CoA biosynthesis; Porphyrin metabolism; Terpenoid backbone biosynthesis; Sesquiterpenoid and triterpenoid biosynthesis; Biosynthesis of various plant secondary metabolites
